Phosphatidylethanolamine Biosynthesis PE(14:0/24:0) (SMP0082260, PW083278)

Organism: Bos taurus
Category: Metabolite Pathway / Metabolic
Propagated by homology from SMP0015083

Summary
Phosphatidylethanolamines (PE) are a class of phospholipids that incorporate a phosphoric acid headgroup into a diacylglycerol backbone. They are the second most abundant phospholipid in eukaryotic cell membranes, and contrary to phosphatidylcholine, it is concentrated with phosphatidylserine in the cell membrane's inner leaflet. In the visualization, all enzymes that are dark green in colour are membrane-localized. The first pathway synthesizes phosphatidylethanolamine from ethanolamine via the Kennedy pathway. First, the cytosol-localized enzyme choline/ethanolamine kinase catalyzes the conversion of choline into phosphocholine. Second, choline-phosphate cytidylyltransferase, localized to the endoplasmic reticulum membrane, catalyzes the conversion of phosphocholine to CDP-choline. Last, choline/ethanolaminephosphotransferase catalyzes phosphatidylcholine biosynthesis from CDP-choline. It requires either magnesium or manganese ions as cofactors. Phosphatidylethanolamine is also synthesized from phosphatidylserine at the mitochondrial inner membrane by phosphatidylserine decarboxylase. Phosphatidylserine, itself, is synthesized using a base-exchange reaction with phosphatidylcholine. This reaction is catalyzed by phosphatidylserine synthase which is located in the endoplasmic reticulum membrane.

Reactions and transport
1. L-Serine + PC(14:0/24:0) => Choline + PS(14:0/24:0); catalysed by Phosphatidylserine synthase 1 (PTDSS1); EC 2.7.8.-
2. Transport: PS(14:0/24:0) [Endoplasmic Reticulum Membrane] => PS(14:0/24:0) [Mitochondrial Inner Membrane]
3. PS(14:0/24:0) => PE(14:0/24:0) + Carbon dioxide; catalysed by Phosphatidylserine decarboxylase proenzyme, mitochondrial (PISD)
4. Transport: PE(14:0/24:0) [Endoplasmic Reticulum Membrane] => PE(14:0/24:0) [Mitochondrial Inner Membrane]
5. Ethanolamine + Adenosine triphosphate => Adenosine diphosphate + Hydrogen Ion + O-Phosphoethanolamine; catalysed by Choline kinase alpha (CHKA); EC 2.7.1.82
6. Cytidine triphosphate + O-Phosphoethanolamine => CDP-Ethanolamine + Pyrophosphate; catalysed by Ethanolamine-phosphate cytidylyltransferase (PCYT2); EC 2.7.7.14
7. CDP-Ethanolamine + DG(14:0/24:0/0:0) => Cytidine monophosphate + PE(14:0/24:0); catalysed by Ethanolaminephosphotransferase 1 (SELENOI)

Linked pathways
Phosphatidylcholine Biosynthesis via PC(14:0/24:0)

Proteins
Phosphatidylserine decarboxylase proenzyme, mitochondrial (PISD, Q58DH2); Ethanolamine-phosphate cytidylyltransferase (PCYT2, Q5EA75); Choline kinase alpha (CHKA, F1MI39); Phosphatidylserine synthase 1 (PTDSS1, Q2KHY9); Ethanolaminephosphotransferase 1 (SELENOI, Q17QM4)

Metabolites
Adenosine diphosphate; Adenosine triphosphate; CDP-Ethanolamine; Carbon dioxide; Choline; Cytidine monophosphate; Cytidine triphosphate; DG(14:0/24:0/0:0); Ethanolamine; Hydrogen Ion; L-Serine; O-Phosphoethanolamine; PC(14:0/24:0); PE(14:0/24:0); PS(14:0/24:0); Pyrophosphate

References
PMID 19393038, PMID 16305752, PMID 6859873